AGORA2 Bacteroides vulgatus ERR2230079: Glutamate metabolism
Organism: Bacteroides vulgatus ERR2230079
9 reactions and 15 genes.

reaction | equation | compartment | EC | gene rule | PMID
glutamate racemase | D-Glutamate <-> L-glutamate | cytosol | 5.1.1.3 | ERR2230079.contigs.RAST.CDS.4495 | -
Glutamine Synthetase | ATP + L-glutamate + Ammonium -> ADP + L-glutamine + H+ + phosphate | cytosol | 6.3.1.2 | (ERR2230079.contigs.RAST.CDS.2083 or ERR2230079.contigs.RAST.CDS.232 or ERR2230079.contigs.RAST.CDS.4208) or ERR2230079.contigs.RAST.CDS.4056 | -
glutaminase | L-glutamine + H2O -> L-glutamate + Ammonium | cytosol | 1.4.1.13, 1.4.7.1, 3.5.1.2, 3.5.1.38, 4.3.3.6, 6.3.4.2, 6.3.5.2, 6.3.5.4, 6.3.5.5 | (ERR2230079.contigs.RAST.CDS.3529 or ERR2230079.contigs.RAST.CDS.607) or ERR2230079.contigs.RAST.CDS.1799 | -
Glutamate Decarboxylase | L-glutamate + H+ -> 4-Aminobutanoate + CO2 | cytosol | 4.1.1.15 | ERR2230079.contigs.RAST.CDS.3528 | -
glutamate dehydrogenase (NAD) | L-glutamate + H2O + NAD+ -> 2-Oxoglutarate + H+ + NADH + Ammonium | cytosol | 1.4.1.4 | ERR2230079.contigs.RAST.CDS.1174 or ERR2230079.contigs.RAST.CDS.1182 | -
glutamate dehydrogenase (NADP) | L-glutamate + H2O + NADP+ <-> 2-Oxoglutarate + H+ + NADPH + Ammonium | cytosol | 1.4.1.4 | ERR2230079.contigs.RAST.CDS.1174 | -
L-Glutamate:NADP+ oxidoreductase (transaminating) | 2 L-glutamate + NADP+ <-> 2-Oxoglutarate + L-glutamine + H+ + NADPH | cytosol | 1.4.1.13 | ERR2230079.contigs.RAST.CDS.4200 and (ERR2230079.contigs.RAST.CDS.3171 or ERR2230079.contigs.RAST.CDS.4201) | -
1-pyrroline-5-carboxylate dehydrogenase | 1-Pyrroline-5-carboxylate + 2 H2O + NAD+ -> L-glutamate + H+ + NADH | cytosol | 1.5.1.12 | ERR2230079.contigs.RAST.CDS.2976 | -
1-pyrroline-5-carboxylate dehydrogenase | L-Glutamate 5-semialdehyde + H2O + NAD+ -> L-glutamate + 2 H+ + NADH | cytosol | 1.5.1.12 | ERR2230079.contigs.RAST.CDS.2976 | -

Genes: ERR2230079.contigs.RAST.CDS.2083, ERR2230079.contigs.RAST.CDS.232, ERR2230079.contigs.RAST.CDS.4208, ERR2230079.contigs.RAST.CDS.4056, ERR2230079.contigs.RAST.CDS.3528, ERR2230079.contigs.RAST.CDS.1174, ERR2230079.contigs.RAST.CDS.1182, ERR2230079.contigs.RAST.CDS.3529, ERR2230079.contigs.RAST.CDS.607, ERR2230079.contigs.RAST.CDS.1799, ERR2230079.contigs.RAST.CDS.4200, ERR2230079.contigs.RAST.CDS.3171, ERR2230079.contigs.RAST.CDS.4201, ERR2230079.contigs.RAST.CDS.4495, ERR2230079.contigs.RAST.CDS.2976